Iron uptake and metabolism in an organism or community that the file does not name
Subsystem of SRR9221957.asm1 (Gibbons-Lab/2021_microbiome_course_data), a genome-scale metabolic model of an organism or community that the file does not name. It holds 6 reactions and 6 genes.
The model file names no subsystems; reactions are grouped by the subsystem or pathway that their identifiers have in BiGG, VMH, KEGG or MetaCyc, so a group may be only a fragment of its pathway.

- ATP [cytosol] + Fe(III)dicitrate [periplasm] + H2O [cytosol] → ADP [cytosol] + Fe(III)dicitrate [cytosol] + H+ [cytosol] + Phosphate [cytosol]. Iron transport from ferric dicitrate via ABC system  periplasm, encoded by (k79_119_8 and k79_119_9) or (k79_134_39 and k79_134_40) or (k79_134_39 and k79_134_41).
- 2 Citrate + Iron (Fe3+) ⇌ Fe(III)dicitrate in the cytosol. Ferric dicitrate chelation, spontaneous (no gene).
- Ferrypyoverdine P putida KT2440 specific [extracellular space] + H+ [periplasm] → Ferrypyoverdine P putida KT2440 specific [periplasm] + H+ [cytosol]. Ferrypioverdine  Pputida specific  Ton dependent transport, no gene assigned.
- 2 Ferrypyoverdine P putida KT2440 specific + Reduced pyrroloquinoline-quinone ⇌ 2 Fe2+ + 2 H+ + Pyrroloquinoline-quinone + 2 Pyoverdine P putida specific in the periplasm. Ferrypyoverdine  dissociation reduction  Pputida specific, no gene assigned.
- ATP [cytosol] + H2O [cytosol] + Pyoverdine P putida specific [periplasm] → ADP [cytosol] + H+ [cytosol] + Phosphate [cytosol] + Pyoverdine P putida specific [extracellular space]. Pyoverdine export system, encoded by k79_21_20.
- Iron (Fe3+) + Pyoverdine P putida specific ⇌ Ferrypyoverdine P putida KT2440 specific in the extracellular space. Ferripyoverdine complex formation  P putida KT2440 specific, spontaneous (no gene).

Genes: k79_119_8, k79_119_9, k79_134_39, k79_134_40, k79_134_41, k79_21_20